modelSCE_PH20 (edkerk/pcSecYeastSpecies): Reactions with no subsystem (part 48 of 132)
Organism: Saccharomyces cerevisiae S288C
21264 reactions and 874 genes.

reaction | equation | compartment | EC | gene rule | PMID
YPL189W_COPII_TransM_ERGL1B_sec_Sec12p_Sar1p_Sec23p_Sec24p_Bet1p_Bos1p_complex: YPL189W_COPII_TransM_ERGL1B_sec_Sec12p_Sar1p_Sec23p_Sec24p_Bet1p_Bos1p_complex Pre budding complex forming for soluble proteins | H2O + GTP + YPL189W -> H+ + phosphate + GDP + YPL189W_COP_coated | endoplasmic reticulum | - | - | -
YPL189W_Mature: YPL189W Mature | YPL189W -> YPL189W_mature | Golgi | - | - | -
YPL189W_GLER3_Final_demand: YPL189W_mature_GLER3_final demand | YPL189W_mature -> YPL189W_folding | endoplasmic reticulum | - | - | -
YPL206C_folding_m: YPL206C folding into m | YPL206C_peptide -> YPL206C_folding | mitochondrion | - | - | -
YPL206C_misfold_m: YPL206C Misfolding | YPL206C_folding -> YPL206C_misfolding | mitochondrion | - | - | -
YPL206C_degradation_misfolding_m: YPL206C Misfolding | YPL206C_misfolding -> YPL206C_subunit | mitochondrion | - | - | -
YPL212C_folding_n: YPL212C folding into n | YPL212C_peptide -> YPL212C_folding | nucleus | - | - | -
YPL212C_misfold_n: YPL212C Misfolding | YPL212C_folding -> YPL212C_misfolding | nucleus | - | - | -
YPL212C_degradation_misfolding_n: YPL212C Misfolding | YPL212C_misfolding -> YPL212C_subunit | nucleus | - | - | -
YPL221W_degradation_misfolding_c | YPL221W_misfolding -> YPL221W_subunit | cytoplasm | - | - | -
r_YPL221W_subunit_degradation | 1003 H2O + 1003 ATP + YPL221W_subunit -> 1003 H+ + 1003 phosphate + 33 L-glutamate + 25 L-methionine + 68 L-alanine + 25 L-glutamine + 1003 ADP + 33 L-aspartate + 37 L-glycine + 29 L-arginine + 44 L-asparagine + 74 L-serine + 12 L-cysteine + 10 L-histidine + 55 L-isoleucine + 21 L-proline + 46 L-threonine + 13 L-tryptophan + 40 L-tyrosine + 67 L-leucine + 42 L-lysine + 50 L-phenylalanine + 49 L-valine | cytoplasm | - | - | -
YPL221W_GLNG_Golgi_N_linked_glycosylation_I_sec_Och1p_complex: YPL221W M8 GLNG Golgi N linked glycosylation I sec Och1p complex | 2 GDP-alpha-D-mannose + YPL221W_M8 -> 2 GDP + YPL221W_M8_GNG_G1 | Golgi | - | - | -
YPL221W_GLNG_Golgi_N_linked_glycosylation_II_sec_MPOLI_complex: YPL221W M8 GLNG Golgi N linked glycosylation II sec MPOLI complex | 18 GDP-alpha-D-mannose + YPL221W_M8_GNG_G1 -> 18 GDP + YPL221W_M8_GNG_G2 | Golgi | - | - | -
YPL221W_GLNG_Golgi_N_linked_glycosylation_III_sec_MPoLII_complex: YPL221W M8 GLNG Golgi N linked glycosylation III sec MPoLII complex | 60 GDP-alpha-D-mannose + YPL221W_M8_GNG_G2 -> 60 GDP + YPL221W_M8_GNG_G3 | Golgi | - | - | -
YPL221W_GLNG_Golgi_N_linked_glycosylation_II_sec_Mnn1p_Mnn2p_Mnn5p_complex: YPL221W M8 GLNG Golgi N linked glycosylation II sec Mnn1p Mnn2p Mnn5p complex | 2 GDP-alpha-D-mannose + YPL221W_M8_GNG_G3 -> 2 GDP + YPL221W_M8_GNG_G4 | Golgi | - | - | -
YPL221W_Mature: YPL221W_M8_GNG_G4 Mature | YPL221W_M8_GNG_G4 -> YPL221W_M8_GNG_G4_mature | Golgi | - | - | -
YPL227C_degradation_misfolding_c | YPL227C_misfolding -> YPL227C_subunit | cytoplasm | - | - | -
r_YPL227C_subunit_degradation | 406 H2O + 406 ATP + YPL227C_subunit -> 406 H+ + 406 phosphate + 20 L-glutamate + 8 L-methionine + 19 L-alanine + 8 L-glutamine + 406 ADP + 18 L-aspartate + 18 L-glycine + 17 L-arginine + 10 L-asparagine + 20 L-serine + 5 L-cysteine + 8 L-histidine + 36 L-isoleucine + 9 L-proline + 14 L-threonine + 3 L-tryptophan + 13 L-tyrosine + 31 L-leucine + 25 L-lysine + 16 L-phenylalanine + 16 L-valine | cytoplasm | - | - | -
YPL227C_GLNG_Golgi_N_linked_glycosylation_I_sec_Och1p_complex: YPL227C M8 GLNG Golgi N linked glycosylation I sec Och1p complex | 2 GDP-alpha-D-mannose + YPL227C_M8 -> 2 GDP + YPL227C_M8_GNG_G1 | Golgi | - | - | -
YPL227C_GLNG_Golgi_N_linked_glycosylation_II_sec_MPOLI_complex: YPL227C M8 GLNG Golgi N linked glycosylation II sec MPOLI complex | 18 GDP-alpha-D-mannose + YPL227C_M8_GNG_G1 -> 18 GDP + YPL227C_M8_GNG_G2 | Golgi | - | - | -
YPL227C_GLNG_Golgi_N_linked_glycosylation_III_sec_MPoLII_complex: YPL227C M8 GLNG Golgi N linked glycosylation III sec MPoLII complex | 60 GDP-alpha-D-mannose + YPL227C_M8_GNG_G2 -> 60 GDP + YPL227C_M8_GNG_G3 | Golgi | - | - | -
YPL227C_GLNG_Golgi_N_linked_glycosylation_II_sec_Mnn1p_Mnn2p_Mnn5p_complex: YPL227C M8 GLNG Golgi N linked glycosylation II sec Mnn1p Mnn2p Mnn5p complex | 2 GDP-alpha-D-mannose + YPL227C_M8_GNG_G3 -> 2 GDP + YPL227C_M8_GNG_G4 | Golgi | - | - | -
YPL227C_Mature: YPL227C_M8_GNG_G4 Mature | YPL227C_M8_GNG_G4 -> YPL227C_M8_GNG_G4_mature | Golgi | - | - | -
YPL234C_misfold_ERAD_sec_Kar2p_complex: YPL234C ERAD misfold sec Kar2p complex | 4 H2O + 4 ATP + YPL234C -> 4 H+ + 4 phosphate + 4 ADP + YPL234C_misf | endoplasmic reticulum | - | - | -
YPL234C_ERAD2B | YPL234C_misf -> YPL234C_misf_G1 | endoplasmic reticulum | - | - | -
YPL234C_ERAD3B: YPL234C_ER no real function3 | YPL234C_misf_G1 -> YPL234C_misf_G2 | endoplasmic reticulum | - | - | -
YPL234C_ERAD4B: YPL234C_ER no real function4 | YPL234C_misf_G2 -> YPL234C_misf_G3 | endoplasmic reticulum | - | - | -
YPL234C_ERAD5B: YPL234C_GPImisfoldII | YPL234C_misf_G3 -> YPL234C_misf_G4 | endoplasmic reticulum | - | - | -
YPL234C_ERADL_sec_Cue1p_Ubc6p_Ubc7p_Yos9p_Hrd1p_Hrd3p_Der1p_Usa1p_complex: YPL234C_Survaliancecplx formation of misfoled protein_Yos9p_Hrd3p_Hrd1p_Usa1p_Der1p | YPL234C_misf_G4 -> YPL234C_misf_G5 | endoplasmic reticulum | - | - | -
YPL234C_cycle_accumulation | YPL234C_misf -> YPL234C_misf2 | endoplasmic reticulum | - | - | -
YPL234C_cycle_accumulation_sec_acc_Kar2p_complex: YPL234C cycle accumulation sec acc kar2p complex | 40 H2O + 40 ATP + YPL234C_misf2 -> 40 H+ + 40 phosphate + 40 ADP + YPL234C_misfolding_acc | endoplasmic reticulum | - | - | -
YPL234C_ERAD7C_sec_Dsk2p_Rad23p_Uba1p_complex: YPL234C ERAD sec Dsk2p Rad23p Uba1p complex | YPL234C_misf_G6 -> YPL234C_misfolding | cytoplasm | - | - | -
YPL234C_degradation_misfolding_c | YPL234C_misfolding -> YPL234C_subunit | cytoplasm | - | - | -
r_YPL234C_subunit_degradation | 185 H2O + 185 ATP + YPL234C_subunit -> 185 H+ + 185 phosphate + 4 L-glutamate + 8 L-methionine + 13 L-alanine + L-glutamine + 185 ADP + 2 L-aspartate + 21 L-glycine + 3 L-arginine + 3 L-asparagine + 10 L-serine + 5 L-cysteine + 2 L-histidine + 15 L-isoleucine + 4 L-proline + 5 L-threonine + 5 L-tyrosine + 19 L-leucine + 4 L-lysine + 6 L-phenylalanine + 14 L-valine | cytoplasm | - | - | -
YPL234C_COPII_TransM_ERGL1B_sec_Sec12p_Sar1p_Sec23p_Sec24p_Bet1p_Bos1p_complex: YPL234C_COPII_TransM_ERGL1B_sec_Sec12p_Sar1p_Sec23p_Sec24p_Bet1p_Bos1p_complex Pre budding complex forming for soluble proteins | H2O + GTP + YPL234C -> H+ + phosphate + GDP + YPL234C_COP_coated | endoplasmic reticulum | - | - | -
YPL234C_Mature: YPL234C Mature | YPL234C -> YPL234C_mature | Golgi | - | - | -
YPL244C_degradation_misfolding_c | YPL244C_misfolding -> YPL244C_subunit | cytoplasm | - | - | -
r_YPL244C_subunit_degradation | 413 H2O + 413 ATP + YPL244C_subunit -> 413 H+ + 413 phosphate + 6 L-glutamate + 17 L-methionine + 18 L-alanine + 15 L-glutamine + 413 ADP + 9 L-aspartate + 21 L-glycine + 6 L-arginine + 14 L-asparagine + 22 L-serine + 4 L-cysteine + 4 L-histidine + 22 L-isoleucine + 10 L-proline + 19 L-threonine + 9 L-tryptophan + 10 L-tyrosine + 42 L-leucine + 29 L-lysine + 19 L-phenylalanine + 23 L-valine | cytoplasm | - | - | -
YPL244C_GLNG_Golgi_N_linked_glycosylation_I_sec_Och1p_complex: YPL244C M8 GLNG Golgi N linked glycosylation I sec Och1p complex | GDP-alpha-D-mannose + YPL244C_M8 -> GDP + YPL244C_M8_GNG_G1 | Golgi | - | - | -
YPL244C_GLNG_Golgi_N_linked_glycosylation_II_sec_MPOLI_complex: YPL244C M8 GLNG Golgi N linked glycosylation II sec MPOLI complex | 9 GDP-alpha-D-mannose + YPL244C_M8_GNG_G1 -> 9 GDP + YPL244C_M8_GNG_G2 | Golgi | - | - | -
YPL244C_GLNG_Golgi_N_linked_glycosylation_III_sec_MPoLII_complex: YPL244C M8 GLNG Golgi N linked glycosylation III sec MPoLII complex | 30 GDP-alpha-D-mannose + YPL244C_M8_GNG_G2 -> 30 GDP + YPL244C_M8_GNG_G3 | Golgi | - | - | -
YPL244C_GLNG_Golgi_N_linked_glycosylation_II_sec_Mnn1p_Mnn2p_Mnn5p_complex: YPL244C M8 GLNG Golgi N linked glycosylation II sec Mnn1p Mnn2p Mnn5p complex | GDP-alpha-D-mannose + YPL244C_M8_GNG_G3 -> GDP + YPL244C_M8_GNG_G4 | Golgi | - | - | -
YPL244C_Mature: YPL244C_M8_GNG_G4 Mature | YPL244C_M8_GNG_G4 -> YPL244C_M8_GNG_G4_mature | Golgi | - | - | -
YPL252C_folding_m: YPL252C folding into m | YPL252C_peptide -> YPL252C_folding | mitochondrion | - | - | -
YPL252C_misfold_m: YPL252C Misfolding | YPL252C_folding -> YPL252C_misfolding | mitochondrion | - | - | -
YPL252C_degradation_misfolding_m: YPL252C Misfolding | YPL252C_misfolding -> YPL252C_subunit | mitochondrion | - | - | -
YPL265W_misfold_ERAD_sec_Kar2p_complex: YPL265W ERAD misfold sec Kar2p complex | 15 H2O + 15 ATP + YPL265W -> 15 H+ + 15 phosphate + 15 ADP + YPL265W_misf | endoplasmic reticulum | - | - | -
YPL265W_ERAD2B | YPL265W_misf -> YPL265W_misf_G1 | endoplasmic reticulum | - | - | -
YPL265W_ERAD3B: YPL265W_ER no real function3 | YPL265W_misf_G1 -> YPL265W_misf_G2 | endoplasmic reticulum | - | - | -
YPL265W_ERAD4B: YPL265W_ER no real function4 | YPL265W_misf_G2 -> YPL265W_misf_G3 | endoplasmic reticulum | - | - | -
YPL265W_ERAD5B: YPL265W_GPImisfoldII | YPL265W_misf_G3 -> YPL265W_misf_G4 | endoplasmic reticulum | - | - | -
YPL265W_ERADL_sec_Cue1p_Ubc6p_Ubc7p_Yos9p_Hrd1p_Hrd3p_Der1p_Usa1p_complex: YPL265W_Survaliancecplx formation of misfoled protein_Yos9p_Hrd3p_Hrd1p_Usa1p_Der1p | YPL265W_misf_G4 -> YPL265W_misf_G5 | endoplasmic reticulum | - | - | -
YPL265W_cycle_accumulation | YPL265W_misf -> YPL265W_misf2 | endoplasmic reticulum | - | - | -
YPL265W_cycle_accumulation_sec_acc_Kar2p_complex: YPL265W cycle accumulation sec acc kar2p complex | 150 H2O + 150 ATP + YPL265W_misf2 -> 150 H+ + 150 phosphate + 150 ADP + YPL265W_misfolding_acc | endoplasmic reticulum | - | - | -
YPL265W_ERAD7C_sec_Dsk2p_Rad23p_Uba1p_complex: YPL265W ERAD sec Dsk2p Rad23p Uba1p complex | YPL265W_misf_G6 -> YPL265W_misfolding | cytoplasm | - | - | -
YPL265W_degradation_misfolding_c | YPL265W_misfolding -> YPL265W_subunit | cytoplasm | - | - | -
r_YPL265W_subunit_degradation | 790 H2O + 790 ATP + YPL265W_subunit -> 790 H+ + 790 phosphate + 23 L-glutamate + 17 L-methionine + 45 L-alanine + 8 L-glutamine + 790 ADP + 25 L-aspartate + 46 L-glycine + 22 L-arginine + 25 L-asparagine + 49 L-serine + 9 L-cysteine + 5 L-histidine + 49 L-isoleucine + 23 L-proline + 29 L-threonine + 8 L-tryptophan + 37 L-tyrosine + 57 L-leucine + 39 L-lysine + 46 L-phenylalanine + 47 L-valine | cytoplasm | - | - | -
YPL265W_COPII_TransM_ERGL1B_sec_Sec12p_Sar1p_Sec23p_Sec24p_Bet1p_Bos1p_complex: YPL265W_COPII_TransM_ERGL1B_sec_Sec12p_Sar1p_Sec23p_Sec24p_Bet1p_Bos1p_complex Pre budding complex forming for soluble proteins | H2O + GTP + YPL265W -> H+ + phosphate + GDP + YPL265W_COP_coated | endoplasmic reticulum | - | - | -
YPL265W_Mature: YPL265W Mature | YPL265W -> YPL265W_mature | Golgi | - | - | -
YPL268W_folding_n: YPL268W folding into n | YPL268W_peptide -> YPL268W_folding | nucleus | - | - | -
YPL268W_misfold_n: YPL268W Misfolding | YPL268W_folding -> YPL268W_misfolding | nucleus | - | - | -
YPL268W_degradation_misfolding_n: YPL268W Misfolding | YPL268W_misfolding -> YPL268W_subunit | nucleus | - | - | -
YPL271W_folding_m: YPL271W folding into m | YPL271W_peptide -> YPL271W_folding | mitochondrion | - | - | -
YPL271W_misfold_m: YPL271W Misfolding | YPL271W_folding -> YPL271W_misfolding | mitochondrion | - | - | -
YPL271W_degradation_misfolding_m: YPL271W Misfolding | YPL271W_misfolding -> YPL271W_subunit | mitochondrion | - | - | -
YPL274W_degradation_misfolding_c | YPL274W_misfolding -> YPL274W_subunit | cytoplasm | - | - | -
r_YPL274W_subunit_degradation | 763 H2O + 763 ATP + YPL274W_subunit -> 763 H+ + 763 phosphate + 28 L-glutamate + 12 L-methionine + 50 L-alanine + 16 L-glutamine + 763 ADP + 16 L-aspartate + 46 L-glycine + 21 L-arginine + 21 L-asparagine + 62 L-serine + 15 L-cysteine + 6 L-histidine + 54 L-isoleucine + 19 L-proline + 26 L-threonine + 10 L-tryptophan + 22 L-tyrosine + 53 L-leucine + 26 L-lysine + 41 L-phenylalanine + 44 L-valine | cytoplasm | - | - | -
YPL274W_GLNG_Golgi_N_linked_glycosylation_I_sec_Och1p_complex: YPL274W M8 GLNG Golgi N linked glycosylation I sec Och1p complex | 2 GDP-alpha-D-mannose + YPL274W_M8 -> 2 GDP + YPL274W_M8_GNG_G1 | Golgi | - | - | -
YPL274W_GLNG_Golgi_N_linked_glycosylation_II_sec_MPOLI_complex: YPL274W M8 GLNG Golgi N linked glycosylation II sec MPOLI complex | 18 GDP-alpha-D-mannose + YPL274W_M8_GNG_G1 -> 18 GDP + YPL274W_M8_GNG_G2 | Golgi | - | - | -
YPL274W_GLNG_Golgi_N_linked_glycosylation_III_sec_MPoLII_complex: YPL274W M8 GLNG Golgi N linked glycosylation III sec MPoLII complex | 60 GDP-alpha-D-mannose + YPL274W_M8_GNG_G2 -> 60 GDP + YPL274W_M8_GNG_G3 | Golgi | - | - | -
YPL274W_GLNG_Golgi_N_linked_glycosylation_II_sec_Mnn1p_Mnn2p_Mnn5p_complex: YPL274W M8 GLNG Golgi N linked glycosylation II sec Mnn1p Mnn2p Mnn5p complex | 2 GDP-alpha-D-mannose + YPL274W_M8_GNG_G3 -> 2 GDP + YPL274W_M8_GNG_G4 | Golgi | - | - | -
YPL274W_Mature: YPL274W_M8_GNG_G4 Mature | YPL274W_M8_GNG_G4 -> YPL274W_M8_GNG_G4_mature | Golgi | - | - | -
YPR001W_folding_m: YPR001W folding into m | YPR001W_peptide -> YPR001W_folding | mitochondrion | - | - | -
YPR001W_misfold_m: YPR001W Misfolding | YPR001W_folding -> YPR001W_misfolding | mitochondrion | - | - | -
YPR001W_degradation_misfolding_m: YPR001W Misfolding | YPR001W_misfolding -> YPR001W_subunit | mitochondrion | - | - | -
YPR003C_misfold_ERAD_sec_Kar2p_complex: YPR003C ERAD misfold sec Kar2p complex | 19 H2O + 19 ATP + YPR003C -> 19 H+ + 19 phosphate + 19 ADP + YPR003C_misf | endoplasmic reticulum | - | - | -
YPR003C_ERAD2B | YPR003C_misf -> YPR003C_misf_G1 | endoplasmic reticulum | - | - | -
YPR003C_ERAD3B: YPR003C_ER no real function3 | YPR003C_misf_G1 -> YPR003C_misf_G2 | endoplasmic reticulum | - | - | -
YPR003C_ERAD4B: YPR003C_ER no real function4 | YPR003C_misf_G2 -> YPR003C_misf_G3 | endoplasmic reticulum | - | - | -
YPR003C_ERAD5B: YPR003C_GPImisfoldII | YPR003C_misf_G3 -> YPR003C_misf_G4 | endoplasmic reticulum | - | - | -
YPR003C_ERADM_sec_Cue1p_Ubc6p_Ubc7p_Hrd1p_Hrd3p_Der1p_complex: YPR003C sec Cue1p Ubc6p Ubc7p Hrd1p Hrd3p Der1p complex | YPR003C_misf_G4 -> YPR003C_misf_G5 | endoplasmic reticulum | - | - | -
YPR003C_ERADM2_sec_Cue1p_Ubc6p_Ubc7p_Doa10p_complex | YPR003C_misf_G4 -> YPR003C_misf_G5 | endoplasmic reticulum | - | - | -
YPR003C_cycle_accumulation | YPR003C_misf -> YPR003C_misf2 | endoplasmic reticulum | - | - | -
YPR003C_cycle_accumulation_sec_acc_Kar2p_complex: YPR003C cycle accumulation sec acc kar2p complex | 190 H2O + 190 ATP + YPR003C_misf2 -> 190 H+ + 190 phosphate + 190 ADP + YPR003C_misfolding_acc | endoplasmic reticulum | - | - | -
YPR003C_ERAD7C_sec_Dsk2p_Rad23p_Uba1p_complex: YPR003C ERAD sec Dsk2p Rad23p Uba1p complex | YPR003C_misf_G6 -> YPR003C_misfolding | cytoplasm | - | - | -
YPR003C_degradation_misfolding_c | YPR003C_misfolding -> YPR003C_subunit | cytoplasm | - | - | -
r_YPR003C_subunit_degradation | 980 H2O + 980 ATP + YPR003C_subunit -> 980 H+ + 980 phosphate + 30 L-glutamate + 20 L-methionine + 38 L-alanine + 12 L-glutamine + 980 ADP + 31 L-aspartate + 47 L-glycine + 34 L-arginine + 53 L-asparagine + 85 L-serine + 11 L-cysteine + 11 L-histidine + 70 L-isoleucine + 30 L-proline + 49 L-threonine + 2 L-tryptophan + 27 L-tyrosine + 75 L-leucine + 33 L-lysine + 46 L-phenylalanine + 51 L-valine | cytoplasm | - | - | -
YPR003C_COPII_TransM_ERGL1B_sec_Sec12p_Sar1p_Sec23p_Sec24p_Bet1p_Bos1p_complex: YPR003C_COPII_TransM_ERGL1B_sec_Sec12p_Sar1p_Sec23p_Sec24p_Bet1p_Bos1p_complex Pre budding complex forming for soluble proteins | H2O + GTP + YPR003C -> H+ + phosphate + GDP + YPR003C_COP_coated | endoplasmic reticulum | - | - | -
YPR003C_Mature: YPR003C Mature | YPR003C -> YPR003C_mature | Golgi | - | - | -
YPR006C_folding_m: YPR006C folding into m | YPR006C_peptide -> YPR006C_folding | mitochondrion | - | - | -
YPR006C_misfold_m: YPR006C Misfolding | YPR006C_folding -> YPR006C_misfolding | mitochondrion | - | - | -
YPR006C_degradation_misfolding_m: YPR006C Misfolding | YPR006C_misfolding -> YPR006C_subunit | mitochondrion | - | - | -
YPR011C_folding_m: YPR011C folding into m | YPR011C_peptide -> YPR011C_folding | mitochondrion | - | - | -
YPR011C_misfold_m: YPR011C Misfolding | YPR011C_folding -> YPR011C_misfolding | mitochondrion | - | - | -
YPR011C_degradation_misfolding_m: YPR011C Misfolding | YPR011C_misfolding -> YPR011C_subunit | mitochondrion | - | - | -
YPR020W_folding_m: YPR020W folding into m | YPR020W_peptide -> YPR020W_folding | mitochondrion | - | - | -
YPR020W_misfold_m: YPR020W Misfolding | YPR020W_folding -> YPR020W_misfolding | mitochondrion | - | - | -
YPR020W_degradation_misfolding_m: YPR020W Misfolding | YPR020W_misfolding -> YPR020W_subunit | mitochondrion | - | - | -
YPR021C_folding_m: YPR021C folding into m | YPR021C_peptide -> YPR021C_folding | mitochondrion | - | - | -
YPR021C_misfold_m: YPR021C Misfolding | YPR021C_folding -> YPR021C_misfolding | mitochondrion | - | - | -
YPR021C_degradation_misfolding_m: YPR021C Misfolding | YPR021C_misfolding -> YPR021C_subunit | mitochondrion | - | - | -
YPR026W_degradation_misfolding_c | YPR026W_misfolding -> YPR026W_subunit | cytoplasm | - | - | -
r_YPR026W_subunit_degradation | 1547 H2O + 1547 ATP + YPR026W_subunit -> 1547 H+ + 1547 phosphate + 57 L-glutamate + 21 L-methionine + 66 L-alanine + 37 L-glutamine + 1547 ADP + 84 L-aspartate + 66 L-glycine + 42 L-arginine + 108 L-asparagine + 102 L-serine + 5 L-cysteine + 27 L-histidine + 85 L-isoleucine + 57 L-proline + 64 L-threonine + 17 L-tryptophan + 64 L-tyrosine + 118 L-leucine + 60 L-lysine + 48 L-phenylalanine + 63 L-valine | cytoplasm | - | - | -
YPR026W_GLNG_Golgi_N_linked_glycosylation_I_sec_Och1p_complex: YPR026W M8 GLNG Golgi N linked glycosylation I sec Och1p complex | 28 GDP-alpha-D-mannose + YPR026W_M8 -> 28 GDP + YPR026W_M8_GNG_G1 | Golgi | - | - | -
YPR026W_GLNG_Golgi_N_linked_glycosylation_II_sec_MPOLI_complex: YPR026W M8 GLNG Golgi N linked glycosylation II sec MPOLI complex | 252 GDP-alpha-D-mannose + YPR026W_M8_GNG_G1 -> 252 GDP + YPR026W_M8_GNG_G2 | Golgi | - | - | -
YPR026W_GLNG_Golgi_N_linked_glycosylation_III_sec_MPoLII_complex: YPR026W M8 GLNG Golgi N linked glycosylation III sec MPoLII complex | 840 GDP-alpha-D-mannose + YPR026W_M8_GNG_G2 -> 840 GDP + YPR026W_M8_GNG_G3 | Golgi | - | - | -
YPR026W_GLNG_Golgi_N_linked_glycosylation_II_sec_Mnn1p_Mnn2p_Mnn5p_complex: YPR026W M8 GLNG Golgi N linked glycosylation II sec Mnn1p Mnn2p Mnn5p complex | 28 GDP-alpha-D-mannose + YPR026W_M8_GNG_G3 -> 28 GDP + YPR026W_M8_GNG_G4 | Golgi | - | - | -
YPR026W_Mature: YPR026W_M8_GNG_G4 Mature | YPR026W_M8_GNG_G4 -> YPR026W_M8_GNG_G4_mature | Golgi | - | - | -
YPR036W_misfold_ERAD_sec_Kar2p_complex: YPR036W ERAD misfold sec Kar2p complex | 12 H2O + 12 ATP + YPR036W -> 12 H+ + 12 phosphate + 12 ADP + YPR036W_misf | endoplasmic reticulum | - | - | -
YPR036W_ERAD2B | YPR036W_misf -> YPR036W_misf_G1 | endoplasmic reticulum | - | - | -
YPR036W_ERAD3B: YPR036W_ER no real function3 | YPR036W_misf_G1 -> YPR036W_misf_G2 | endoplasmic reticulum | - | - | -
YPR036W_ERAD4B: YPR036W_ER no real function4 | YPR036W_misf_G2 -> YPR036W_misf_G3 | endoplasmic reticulum | - | - | -
YPR036W_ERAD5B: YPR036W_GPImisfoldII | YPR036W_misf_G3 -> YPR036W_misf_G4 | endoplasmic reticulum | - | - | -
YPR036W_ERADL_sec_Cue1p_Ubc6p_Ubc7p_Yos9p_Hrd1p_Hrd3p_Der1p_Usa1p_complex: YPR036W_Survaliancecplx formation of misfoled protein_Yos9p_Hrd3p_Hrd1p_Usa1p_Der1p | YPR036W_misf_G4 -> YPR036W_misf_G5 | endoplasmic reticulum | - | - | -
YPR036W_cycle_accumulation | YPR036W_misf -> YPR036W_misf2 | endoplasmic reticulum | - | - | -
YPR036W_cycle_accumulation_sec_acc_Kar2p_complex: YPR036W cycle accumulation sec acc kar2p complex | 120 H2O + 120 ATP + YPR036W_misf2 -> 120 H+ + 120 phosphate + 120 ADP + YPR036W_misfolding_acc | endoplasmic reticulum | - | - | -
YPR036W_ERAD7C_sec_Dsk2p_Rad23p_Uba1p_complex: YPR036W ERAD sec Dsk2p Rad23p Uba1p complex | YPR036W_misf_G6 -> YPR036W_misfolding | cytoplasm | - | - | -
YPR036W_degradation_misfolding_c | YPR036W_misfolding -> YPR036W_subunit | cytoplasm | - | - | -
r_YPR036W_subunit_degradation | 621 H2O + 621 ATP + YPR036W_subunit -> 621 H+ + 621 phosphate + 32 L-glutamate + 6 L-methionine + 23 L-alanine + 25 L-glutamine + 621 ADP + 31 L-aspartate + 16 L-glycine + 15 L-arginine + 29 L-asparagine + 38 L-serine + 7 L-cysteine + 11 L-histidine + 40 L-isoleucine + 9 L-proline + 21 L-threonine + 5 L-tryptophan + 11 L-tyrosine + 70 L-leucine + 41 L-lysine + 17 L-phenylalanine + 32 L-valine | cytoplasm | - | - | -
YPR036W_COPII_normal_ERGL1A_sec_Sec12p_Sar1p_Sec23p_Sec24p_Erv29p_Bet1p_Bos1p_complex: YPR036W_s_COPII_normal_ERGL1A_sec_Sec12p_Sar1p_Sec23p_Sec24p_Erv29p_Bet1p_Bos1p_complex Pre budding complex forming for soluble proteins | H2O + GTP + YPR036W -> H+ + phosphate + GDP + YPR036W_COP_coated | endoplasmic reticulum | - | - | -
YPR036W_Mature: YPR036W Mature | YPR036W -> YPR036W_mature | Golgi | - | - | -
YPR047W_folding_m: YPR047W folding into m | YPR047W_peptide -> YPR047W_folding | mitochondrion | - | - | -
YPR047W_misfold_m: YPR047W Misfolding | YPR047W_folding -> YPR047W_misfolding | mitochondrion | - | - | -
YPR047W_degradation_misfolding_m: YPR047W Misfolding | YPR047W_misfolding -> YPR047W_subunit | mitochondrion | - | - | -
YPR058W_folding_m: YPR058W folding into m | YPR058W_peptide -> YPR058W_folding | mitochondrion | - | - | -
YPR058W_misfold_m: YPR058W Misfolding | YPR058W_folding -> YPR058W_misfolding | mitochondrion | - | - | -
YPR058W_degradation_misfolding_m: YPR058W Misfolding | YPR058W_misfolding -> YPR058W_subunit | mitochondrion | - | - | -
YPR060C_folding_n: YPR060C folding into n | YPR060C_peptide -> YPR060C_folding | nucleus | - | - | -
YPR060C_misfold_n: YPR060C Misfolding | YPR060C_folding -> YPR060C_misfolding | nucleus | - | - | -
YPR060C_degradation_misfolding_n: YPR060C Misfolding | YPR060C_misfolding -> YPR060C_subunit | nucleus | - | - | -
YPR062W_folding_n: YPR062W folding into n | YPR062W_peptide -> YPR062W_folding | nucleus | - | - | -
YPR062W_misfold_n: YPR062W Misfolding | YPR062W_folding -> YPR062W_misfolding | nucleus | - | - | -
YPR062W_degradation_misfolding_n: YPR062W Misfolding | YPR062W_misfolding -> YPR062W_subunit | nucleus | - | - | -
YPR069C_folding_n: YPR069C folding into n | YPR069C_peptide -> YPR069C_folding | nucleus | - | - | -
YPR069C_misfold_n: YPR069C Misfolding | YPR069C_folding -> YPR069C_misfolding | nucleus | - | - | -
YPR069C_degradation_misfolding_n: YPR069C Misfolding | YPR069C_misfolding -> YPR069C_subunit | nucleus | - | - | -
YPR113W_folding_m: YPR113W folding into m | YPR113W_peptide -> YPR113W_folding | mitochondrion | - | - | -
YPR113W_misfold_m: YPR113W Misfolding | YPR113W_folding -> YPR113W_misfolding | mitochondrion | - | - | -
YPR113W_degradation_misfolding_m: YPR113W Misfolding | YPR113W_misfolding -> YPR113W_subunit | mitochondrion | - | - | -
YPR121W_misfold_ERAD_sec_Kar2p_complex: YPR121W ERAD misfold sec Kar2p complex | 14 H2O + 14 ATP + YPR121W -> 14 H+ + 14 phosphate + 14 ADP + YPR121W_misf | endoplasmic reticulum | - | - | -
YPR121W_ERAD2B | YPR121W_misf -> YPR121W_misf_G1 | endoplasmic reticulum | - | - | -
YPR121W_ERAD3B: YPR121W_ER no real function3 | YPR121W_misf_G1 -> YPR121W_misf_G2 | endoplasmic reticulum | - | - | -
YPR121W_ERAD4B: YPR121W_ER no real function4 | YPR121W_misf_G2 -> YPR121W_misf_G3 | endoplasmic reticulum | - | - | -
YPR121W_ERAD5B: YPR121W_GPImisfoldII | YPR121W_misf_G3 -> YPR121W_misf_G4 | endoplasmic reticulum | - | - | -
YPR121W_ERADL_sec_Cue1p_Ubc6p_Ubc7p_Yos9p_Hrd1p_Hrd3p_Der1p_Usa1p_complex: YPR121W_Survaliancecplx formation of misfoled protein_Yos9p_Hrd3p_Hrd1p_Usa1p_Der1p | YPR121W_misf_G4 -> YPR121W_misf_G5 | endoplasmic reticulum | - | - | -
YPR121W_cycle_accumulation | YPR121W_misf -> YPR121W_misf2 | endoplasmic reticulum | - | - | -
YPR121W_cycle_accumulation_sec_acc_Kar2p_complex: YPR121W cycle accumulation sec acc kar2p complex | 140 H2O + 140 ATP + YPR121W_misf2 -> 140 H+ + 140 phosphate + 140 ADP + YPR121W_misfolding_acc | endoplasmic reticulum | - | - | -
YPR121W_ERAD7C_sec_Dsk2p_Rad23p_Uba1p_complex: YPR121W ERAD sec Dsk2p Rad23p Uba1p complex | YPR121W_misf_G6 -> YPR121W_misfolding | cytoplasm | - | - | -
YPR121W_degradation_misfolding_c | YPR121W_misfolding -> YPR121W_subunit | cytoplasm | - | - | -
r_YPR121W_subunit_degradation | 718 H2O + 718 ATP + YPR121W_subunit -> 718 H+ + 718 phosphate + 36 L-glutamate + 12 L-methionine + 41 L-alanine + 16 L-glutamine + 718 ADP + 34 L-aspartate + 33 L-glycine + 20 L-arginine + 24 L-asparagine + 33 L-serine + 20 L-cysteine + 11 L-histidine + 41 L-isoleucine + 26 L-proline + 35 L-threonine + 4 L-tryptophan + 22 L-tyrosine + 49 L-leucine + 38 L-lysine + 16 L-phenylalanine + 43 L-valine | cytoplasm | - | - | -
YPR121W_COPII_normal_ERGL1A_sec_Sec12p_Sar1p_Sec23p_Sec24p_Erv29p_Bet1p_Bos1p_complex: YPR121W_s_COPII_normal_ERGL1A_sec_Sec12p_Sar1p_Sec23p_Sec24p_Erv29p_Bet1p_Bos1p_complex Pre budding complex forming for soluble proteins | H2O + GTP + YPR121W -> H+ + phosphate + GDP + YPR121W_COP_coated | endoplasmic reticulum | - | - | -
YPR121W_Mature: YPR121W Mature | YPR121W -> YPR121W_mature | Golgi | - | - | -
YPR138C_misfold_ERAD_sec_Kar2p_complex: YPR138C ERAD misfold sec Kar2p complex | 12 H2O + 12 ATP + YPR138C -> 12 H+ + 12 phosphate + 12 ADP + YPR138C_misf | endoplasmic reticulum | - | - | -
YPR138C_ERAD2B | YPR138C_misf -> YPR138C_misf_G1 | endoplasmic reticulum | - | - | -
YPR138C_ERAD3B: YPR138C_ER no real function3 | YPR138C_misf_G1 -> YPR138C_misf_G2 | endoplasmic reticulum | - | - | -
YPR138C_ERAD4B: YPR138C_ER no real function4 | YPR138C_misf_G2 -> YPR138C_misf_G3 | endoplasmic reticulum | - | - | -
YPR138C_ERAD5B: YPR138C_GPImisfoldII | YPR138C_misf_G3 -> YPR138C_misf_G4 | endoplasmic reticulum | - | - | -
YPR138C_ERADL_sec_Cue1p_Ubc6p_Ubc7p_Yos9p_Hrd1p_Hrd3p_Der1p_Usa1p_complex: YPR138C_Survaliancecplx formation of misfoled protein_Yos9p_Hrd3p_Hrd1p_Usa1p_Der1p | YPR138C_misf_G4 -> YPR138C_misf_G5 | endoplasmic reticulum | - | - | -
YPR138C_cycle_accumulation | YPR138C_misf -> YPR138C_misf2 | endoplasmic reticulum | - | - | -
YPR138C_cycle_accumulation_sec_acc_Kar2p_complex: YPR138C cycle accumulation sec acc kar2p complex | 120 H2O + 120 ATP + YPR138C_misf2 -> 120 H+ + 120 phosphate + 120 ADP + YPR138C_misfolding_acc | endoplasmic reticulum | - | - | -
YPR138C_ERAD7C_sec_Dsk2p_Rad23p_Uba1p_complex: YPR138C ERAD sec Dsk2p Rad23p Uba1p complex | YPR138C_misf_G6 -> YPR138C_misfolding | cytoplasm | - | - | -
YPR138C_degradation_misfolding_c | YPR138C_misfolding -> YPR138C_subunit | cytoplasm | - | - | -
r_YPR138C_subunit_degradation | 608 H2O + 608 ATP + YPR138C_subunit -> 608 H+ + 608 phosphate + 16 L-glutamate + 13 L-methionine + 46 L-alanine + 10 L-glutamine + 608 ADP + 17 L-aspartate + 46 L-glycine + 12 L-arginine + 21 L-asparagine + 34 L-serine + 11 L-cysteine + 9 L-histidine + 33 L-isoleucine + 11 L-proline + 28 L-threonine + 16 L-tryptophan + 23 L-tyrosine + 47 L-leucine + 18 L-lysine + 25 L-phenylalanine + 33 L-valine | cytoplasm | - | - | -
YPR138C_COPII_TransM_ERGL1B_sec_Sec12p_Sar1p_Sec23p_Sec24p_Bet1p_Bos1p_complex: YPR138C_COPII_TransM_ERGL1B_sec_Sec12p_Sar1p_Sec23p_Sec24p_Bet1p_Bos1p_complex Pre budding complex forming for soluble proteins | H2O + GTP + YPR138C -> H+ + phosphate + GDP + YPR138C_COP_coated | endoplasmic reticulum | - | - | -
YPR138C_Mature: YPR138C Mature | YPR138C -> YPR138C_mature | Golgi | - | - | -
YPR139C_degradation_misfolding_c | YPR139C_misfolding -> YPR139C_subunit | cytoplasm | - | - | -
r_YPR139C_subunit_degradation | 362 H2O + 362 ATP + YPR139C_subunit -> 362 H+ + 362 phosphate + 14 L-glutamate + 8 L-methionine + 10 L-alanine + 9 L-glutamine + 362 ADP + 9 L-aspartate + 17 L-glycine + 10 L-arginine + 17 L-asparagine + 18 L-serine + 5 L-cysteine + 2 L-histidine + 24 L-isoleucine + 11 L-proline + 18 L-threonine + L-tryptophan + 8 L-tyrosine + 35 L-leucine + 33 L-lysine + 12 L-phenylalanine + 19 L-valine | cytoplasm | - | - | -
YPR139C_GLNG_Golgi_N_linked_glycosylation_I_sec_Och1p_complex: YPR139C M8 GLNG Golgi N linked glycosylation I sec Och1p complex | GDP-alpha-D-mannose + YPR139C_M8 -> GDP + YPR139C_M8_GNG_G1 | Golgi | - | - | -
YPR139C_GLNG_Golgi_N_linked_glycosylation_II_sec_MPOLI_complex: YPR139C M8 GLNG Golgi N linked glycosylation II sec MPOLI complex | 9 GDP-alpha-D-mannose + YPR139C_M8_GNG_G1 -> 9 GDP + YPR139C_M8_GNG_G2 | Golgi | - | - | -
YPR139C_GLNG_Golgi_N_linked_glycosylation_III_sec_MPoLII_complex: YPR139C M8 GLNG Golgi N linked glycosylation III sec MPoLII complex | 30 GDP-alpha-D-mannose + YPR139C_M8_GNG_G2 -> 30 GDP + YPR139C_M8_GNG_G3 | Golgi | - | - | -
YPR139C_GLNG_Golgi_N_linked_glycosylation_II_sec_Mnn1p_Mnn2p_Mnn5p_complex: YPR139C M8 GLNG Golgi N linked glycosylation II sec Mnn1p Mnn2p Mnn5p complex | GDP-alpha-D-mannose + YPR139C_M8_GNG_G3 -> GDP + YPR139C_M8_GNG_G4 | Golgi | - | - | -
YPR139C_Mature: YPR139C_M8_GNG_G4 Mature | YPR139C_M8_GNG_G4 -> YPR139C_M8_GNG_G4_mature | Golgi | - | - | -
YPR140W_folding_m: YPR140W folding into m | YPR140W_peptide -> YPR140W_folding | mitochondrion | - | - | -
YPR140W_misfold_m: YPR140W Misfolding | YPR140W_folding -> YPR140W_misfolding | mitochondrion | - | - | -
YPR140W_degradation_misfolding_m: YPR140W Misfolding | YPR140W_misfolding -> YPR140W_subunit | mitochondrion | - | - | -
YPR156C_misfold_ERAD_sec_Kar2p_complex: YPR156C ERAD misfold sec Kar2p complex | 16 H2O + 16 ATP + YPR156C -> 16 H+ + 16 phosphate + 16 ADP + YPR156C_misf | endoplasmic reticulum | - | - | -
YPR156C_ERAD2B | YPR156C_misf -> YPR156C_misf_G1 | endoplasmic reticulum | - | - | -
YPR156C_ERAD3B: YPR156C_ER no real function3 | YPR156C_misf_G1 -> YPR156C_misf_G2 | endoplasmic reticulum | - | - | -
YPR156C_ERAD4B: YPR156C_ER no real function4 | YPR156C_misf_G2 -> YPR156C_misf_G3 | endoplasmic reticulum | - | - | -
YPR156C_ERAD5B: YPR156C_GPImisfoldII | YPR156C_misf_G3 -> YPR156C_misf_G4 | endoplasmic reticulum | - | - | -
YPR156C_ERADL_sec_Cue1p_Ubc6p_Ubc7p_Yos9p_Hrd1p_Hrd3p_Der1p_Usa1p_complex: YPR156C_Survaliancecplx formation of misfoled protein_Yos9p_Hrd3p_Hrd1p_Usa1p_Der1p | YPR156C_misf_G4 -> YPR156C_misf_G5 | endoplasmic reticulum | - | - | -
YPR156C_cycle_accumulation | YPR156C_misf -> YPR156C_misf2 | endoplasmic reticulum | - | - | -
YPR156C_cycle_accumulation_sec_acc_Kar2p_complex: YPR156C cycle accumulation sec acc kar2p complex | 160 H2O + 160 ATP + YPR156C_misf2 -> 160 H+ + 160 phosphate + 160 ADP + YPR156C_misfolding_acc | endoplasmic reticulum | - | - | -
YPR156C_ERAD7C_sec_Dsk2p_Rad23p_Uba1p_complex: YPR156C ERAD sec Dsk2p Rad23p Uba1p complex | YPR156C_misf_G6 -> YPR156C_misfolding | cytoplasm | - | - | -
YPR156C_degradation_misfolding_c | YPR156C_misfolding -> YPR156C_subunit | cytoplasm | - | - | -
r_YPR156C_subunit_degradation | 808 H2O + 808 ATP + YPR156C_subunit -> 808 H+ + 808 phosphate + 29 L-glutamate + 19 L-methionine + 57 L-alanine + 15 L-glutamine + 808 ADP + 20 L-aspartate + 48 L-glycine + 21 L-arginine + 23 L-asparagine + 60 L-serine + 11 L-cysteine + 7 L-histidine + 44 L-isoleucine + 36 L-proline + 30 L-threonine + 13 L-tryptophan + 27 L-tyrosine + 60 L-leucine + 27 L-lysine + 33 L-phenylalanine + 43 L-valine | cytoplasm | - | - | -
YPR156C_COPII_TransM_ERGL1B_sec_Sec12p_Sar1p_Sec23p_Sec24p_Bet1p_Bos1p_complex: YPR156C_COPII_TransM_ERGL1B_sec_Sec12p_Sar1p_Sec23p_Sec24p_Bet1p_Bos1p_complex Pre budding complex forming for soluble proteins | H2O + GTP + YPR156C -> H+ + phosphate + GDP + YPR156C_COP_coated | endoplasmic reticulum | - | - | -
YPR156C_Mature: YPR156C Mature | YPR156C -> YPR156C_mature | Golgi | - | - | -
YPR159W_degradation_misfolding_c | YPR159W_misfolding -> YPR159W_subunit | cytoplasm | - | - | -
r_YPR159W_subunit_degradation | 908 H2O + 908 ATP + YPR159W_subunit -> 908 H+ + 908 phosphate + 32 L-glutamate + 13 L-methionine + 42 L-alanine + 27 L-glutamine + 908 ADP + 57 L-aspartate + 54 L-glycine + 25 L-arginine + 43 L-asparagine + 76 L-serine + 6 L-cysteine + 14 L-histidine + 34 L-isoleucine + 45 L-proline + 46 L-threonine + 14 L-tryptophan + 41 L-tyrosine + 52 L-leucine + 20 L-lysine + 32 L-phenylalanine + 27 L-valine | cytoplasm | - | - | -
YPR159W_GLNG_Golgi_N_linked_glycosylation_I_sec_Och1p_complex: YPR159W M8 GLNG Golgi N linked glycosylation I sec Och1p complex | 5 GDP-alpha-D-mannose + YPR159W_M8 -> 5 GDP + YPR159W_M8_GNG_G1 | Golgi | - | - | -
YPR159W_GLNG_Golgi_N_linked_glycosylation_II_sec_MPOLI_complex: YPR159W M8 GLNG Golgi N linked glycosylation II sec MPOLI complex | 45 GDP-alpha-D-mannose + YPR159W_M8_GNG_G1 -> 45 GDP + YPR159W_M8_GNG_G2 | Golgi | - | - | -
YPR159W_GLNG_Golgi_N_linked_glycosylation_III_sec_MPoLII_complex: YPR159W M8 GLNG Golgi N linked glycosylation III sec MPoLII complex | 150 GDP-alpha-D-mannose + YPR159W_M8_GNG_G2 -> 150 GDP + YPR159W_M8_GNG_G3 | Golgi | - | - | -
YPR159W_GLNG_Golgi_N_linked_glycosylation_II_sec_Mnn1p_Mnn2p_Mnn5p_complex: YPR159W M8 GLNG Golgi N linked glycosylation II sec Mnn1p Mnn2p Mnn5p complex | 5 GDP-alpha-D-mannose + YPR159W_M8_GNG_G3 -> 5 GDP + YPR159W_M8_GNG_G4 | Golgi | - | - | -
YPR159W_Mature: YPR159W_M8_GNG_G4 Mature | YPR159W_M8_GNG_G4 -> YPR159W_M8_GNG_G4_mature | Golgi | - | - | -
YPR183W_misfold_ERAD_sec_Kar2p_complex: YPR183W ERAD misfold sec Kar2p complex | 7 H2O + 7 ATP + YPR183W -> 7 H+ + 7 phosphate + 7 ADP + YPR183W_misf | endoplasmic reticulum | - | - | -
YPR183W_ERAD2B | YPR183W_misf -> YPR183W_misf_G1 | endoplasmic reticulum | - | - | -
YPR183W_ERAD3B: YPR183W_ER no real function3 | YPR183W_misf_G1 -> YPR183W_misf_G2 | endoplasmic reticulum | - | - | -
YPR183W_ERAD4B: YPR183W_ER no real function4 | YPR183W_misf_G2 -> YPR183W_misf_G3 | endoplasmic reticulum | - | - | -
YPR183W_ERAD5B: YPR183W_GPImisfoldII | YPR183W_misf_G3 -> YPR183W_misf_G4 | endoplasmic reticulum | - | - | -
YPR183W_ERADM_sec_Cue1p_Ubc6p_Ubc7p_Hrd1p_Hrd3p_Der1p_complex: YPR183W sec Cue1p Ubc6p Ubc7p Hrd1p Hrd3p Der1p complex | YPR183W_misf_G4 -> YPR183W_misf_G5 | endoplasmic reticulum | - | - | -
YPR183W_ERADM2_sec_Cue1p_Ubc6p_Ubc7p_Doa10p_complex | YPR183W_misf_G4 -> YPR183W_misf_G5 | endoplasmic reticulum | - | - | -
YPR183W_cycle_accumulation | YPR183W_misf -> YPR183W_misf2 | endoplasmic reticulum | - | - | -
YPR183W_cycle_accumulation_sec_acc_Kar2p_complex: YPR183W cycle accumulation sec acc kar2p complex | 70 H2O + 70 ATP + YPR183W_misf2 -> 70 H+ + 70 phosphate + 70 ADP + YPR183W_misfolding_acc | endoplasmic reticulum | - | - | -
YPR183W_ERAD7C_sec_Dsk2p_Rad23p_Uba1p_complex: YPR183W ERAD sec Dsk2p Rad23p Uba1p complex | YPR183W_misf_G6 -> YPR183W_misfolding | cytoplasm | - | - | -
YPR183W_degradation_misfolding_c | YPR183W_misfolding -> YPR183W_subunit | cytoplasm | - | - | -
r_YPR183W_subunit_degradation | 347 H2O + 347 ATP + YPR183W_subunit -> 347 H+ + 347 phosphate + 16 L-glutamate + 9 L-methionine + 17 L-alanine + 10 L-glutamine + 347 ADP + 12 L-aspartate + 17 L-glycine + 13 L-arginine + 9 L-asparagine + 16 L-serine + 3 L-cysteine + 6 L-histidine + 17 L-isoleucine + 15 L-proline + 12 L-threonine + 2 L-tryptophan + 13 L-tyrosine + 29 L-leucine + 16 L-lysine + 17 L-phenylalanine + 19 L-valine | cytoplasm | - | - | -
YPR183W_COPII_TransM_ERGL1B_sec_Sec12p_Sar1p_Sec23p_Sec24p_Bet1p_Bos1p_complex: YPR183W_COPII_TransM_ERGL1B_sec_Sec12p_Sar1p_Sec23p_Sec24p_Bet1p_Bos1p_complex Pre budding complex forming for soluble proteins | H2O + GTP + YPR183W -> H+ + phosphate + GDP + YPR183W_COP_coated | endoplasmic reticulum | - | - | -
YPR183W_Mature: YPR183W Mature | YPR183W -> YPR183W_mature | Golgi | - | - | -
YPR191W_folding_m: YPR191W folding into m | YPR191W_peptide -> YPR191W_folding | mitochondrion | - | - | -
YPR191W_misfold_m: YPR191W Misfolding | YPR191W_folding -> YPR191W_misfolding | mitochondrion | - | - | -
YPR191W_degradation_misfolding_m: YPR191W Misfolding | YPR191W_misfolding -> YPR191W_subunit | mitochondrion | - | - | -
YPR192W_misfold_ERAD_sec_Kar2p_complex: YPR192W ERAD misfold sec Kar2p complex | 8 H2O + 8 ATP + YPR192W -> 8 H+ + 8 phosphate + 8 ADP + YPR192W_misf | endoplasmic reticulum | - | - | -
YPR192W_ERAD2B | YPR192W_misf -> YPR192W_misf_G1 | endoplasmic reticulum | - | - | -
YPR192W_ERAD3B: YPR192W_ER no real function3 | YPR192W_misf_G1 -> YPR192W_misf_G2 | endoplasmic reticulum | - | - | -
YPR192W_ERAD4B: YPR192W_ER no real function4 | YPR192W_misf_G2 -> YPR192W_misf_G3 | endoplasmic reticulum | - | - | -
YPR192W_ERAD5B: YPR192W_GPImisfoldII | YPR192W_misf_G3 -> YPR192W_misf_G4 | endoplasmic reticulum | - | - | -
YPR192W_ERADM_sec_Cue1p_Ubc6p_Ubc7p_Hrd1p_Hrd3p_Der1p_complex: YPR192W sec Cue1p Ubc6p Ubc7p Hrd1p Hrd3p Der1p complex | YPR192W_misf_G4 -> YPR192W_misf_G5 | endoplasmic reticulum | - | - | -
YPR192W_ERADM2_sec_Cue1p_Ubc6p_Ubc7p_Doa10p_complex | YPR192W_misf_G4 -> YPR192W_misf_G5 | endoplasmic reticulum | - | - | -
YPR192W_cycle_accumulation | YPR192W_misf -> YPR192W_misf2 | endoplasmic reticulum | - | - | -
YPR192W_cycle_accumulation_sec_acc_Kar2p_complex: YPR192W cycle accumulation sec acc kar2p complex | 80 H2O + 80 ATP + YPR192W_misf2 -> 80 H+ + 80 phosphate + 80 ADP + YPR192W_misfolding_acc | endoplasmic reticulum | - | - | -
YPR192W_ERAD7C_sec_Dsk2p_Rad23p_Uba1p_complex: YPR192W ERAD sec Dsk2p Rad23p Uba1p complex | YPR192W_misf_G6 -> YPR192W_misfolding | cytoplasm | - | - | -
YPR192W_degradation_misfolding_c | YPR192W_misfolding -> YPR192W_subunit | cytoplasm | - | - | -
r_YPR192W_subunit_degradation | 396 H2O + 396 ATP + YPR192W_subunit -> 396 H+ + 396 phosphate + 11 L-glutamate + 12 L-methionine + 40 L-alanine + 7 L-glutamine + 396 ADP + 11 L-aspartate + 25 L-glycine + 11 L-arginine + 8 L-asparagine + 24 L-serine + 8 L-cysteine + 9 L-histidine + 17 L-isoleucine + 12 L-proline + 22 L-threonine + 7 L-tryptophan + 8 L-tyrosine + 27 L-leucine + 9 L-lysine + 15 L-phenylalanine + 23 L-valine | cytoplasm | - | - | -